Lactobacillus plantarum FMNP01 (Tjmoutinho/Lactobacillus): Steroid biosynthesis
Organism: Lactiplantibacillus plantarum
4 reactions and 1 gene.
The model file names no subsystems; reactions are grouped by the subsystem or pathway that their identifiers have in BiGG, VMH, KEGG or MetaCyc, so a group may be only a fragment of its pathway.

- S-Adenosyl-L-methionine + Cycloartenol <=> S-Adenosyl-homocysteine + H+ + 24-Methylenecycloartanol in the cytosol. rxn07312 (EC 2.1.1.41), encoded by 1590__SBML_DOTJSBML_DOT__peg_._1807.
- S-Adenosyl-L-methionine + Zymosterol <=> S-Adenosyl-homocysteine + H+ + Fecosterol in the cytosol. S-Adenosyl-L-methionine:zymosterol C-methyltransferase (EC 2.1.1.41), encoded by 1590__SBML_DOTJSBML_DOT__peg_._1807.
- Lanosterol => Squalene 2,3-oxide in the cytosol. (S)-2,3-Epoxysqualene mutase (cyclizing, lanosterol-forming) (EC 5.4.99.7), no gene assigned.
- H2O + NADP + Squalene 2,3-oxide => NADPH + O2 + H+ + Supraene in the cytosol. squalene,NADPH:oxygen oxidoreductase (2,3-epoxidizing) (EC 1.14.13.132, 1.14.99.7), no gene assigned.